bin20_SPAdes_re-assembly_contigs.fa_assembly.RAST.mdl (vicru93/Community-scale-metabolic-modelling-in-AD): Cofactor and Prosthetic Group Biosynthesis
Organism: an organism or community that the file does not name
5 reactions.
The model file names no subsystems; reactions are grouped by the subsystem or pathway that their identifiers have in BiGG, VMH, KEGG or MetaCyc, so a group may be only a fragment of its pathway.

- Succinylbenzoyl-CoA → CoA + 1-4-Dihydroxy-2-naphthoate in the cytosol. O-Succinylbenzoyl-CoA 1,4-dihydroxy-2-naphthoate-lyase (EC 4.1.3.36), no gene assigned.
- 2-Octaprenyl-6-methoxyphenol + 3 H2O + 2 ATP + NAD → 2-Octaprenyl-6-methoxy-1,4-benzoquinol + NADH + 2 ADP + 2 Phosphate + 3 H+ in the cytosol. 2-octaprenyl-6-methoxyphenol hydroxylase (anaerobic), no gene assigned.
- ProtoporphyrinogenIX + 3 Fumarate → 3 Succinate + Protoporphyrin in the cytosol. protoporphyrinogen oxidase (anaerobic) (EC 1.3.3.4), no gene assigned.
- Iminoaspartate + H+ + Ubiquinol-8 → L-Aspartate + Ubiquinone-8 in the cytosol. L-aspartate oxidase, no gene assigned.
- 2-Octaprenyl3-methyl-6-methoxy- 1,4-benzoquinol + 3 H2O + 2 ATP + NAD → NADH + 2 ADP + 2 Phosphate + 3 H+ + 2-Octaprenyl-3-methyl-5-hydroxy-6-methoxy-1,4-benzoquinol in the cytosol. 2-Octaprenyl-3-methyl-6-methoxy-1,4-benzoquinol hydroxylase (anaerobic), no gene assigned.